A KEGG organism pathway
Organism: Shewanella sedimentimangrovi (Prokaryotes > Bacteria > other Gammaproteobacteria > Shewanella)
Derived from the reference map by orthology, which does not show that the pathway is active here.
Only part of this genome's gene assignments is listed here. (part 1 of 3)

Reaction sequence 1:
(1) L-Glutamate <=> L-Glutamyl-tRNA(Glu). tRNA(Glu) + L-Glutamate + ATP <=> L-Glutamyl-tRNA(Glu) + Diphosphate + AMP (R05578, EC 6.1.1.17). Catalysed by glutamyl-tRNA synthetase: gltX (JYB85_11650).
(2) L-Glutamyl-tRNA(Glu) <=> (S)-4-Amino-5-oxopentanoate. L-Glutamyl-tRNA(Glu) + NADPH + H+ <=> (S)-4-Amino-5-oxopentanoate + tRNA(Glu) + NADP+ (R04109, EC 1.2.1.70). Catalysed by glutamyl-tRNA reductase: hemA (JYB85_13425).
(3) (S)-4-Amino-5-oxopentanoate <=> 5-Aminolevulinate. 5-Aminolevulinate <=> (S)-4-Amino-5-oxopentanoate (R02272, EC 5.4.3.8). Catalysed by glutamate-1-semialdehyde 2,1-aminomutase: hemL (JYB85_03990).
(4) 5-Aminolevulinate <=> Porphobilinogen. 2 5-Aminolevulinate <=> Porphobilinogen + 2 H2O (R00036, EC 4.2.1.24). Catalysed by porphobilinogen synthase: hemB (JYB85_16760).
(5) Porphobilinogen <=> Hydroxymethylbilane. 4 Porphobilinogen + H2O <=> Hydroxymethylbilane + 4 Ammonia (R00084, EC 2.5.1.61). Catalysed by hydroxymethylbilane synthase: hemC (JYB85_16975).
(6) Hydroxymethylbilane <=> Uroporphyrinogen III. Hydroxymethylbilane <=> Uroporphyrinogen III + H2O (R03165, EC 4.2.1.75). Catalysed by uroporphyrinogen-III synthase: JYB85_16980.
(7) Uroporphyrinogen III <=> Coproporphyrinogen III. Uroporphyrinogen III <=> Coproporphyrinogen III + 4 CO2 (R03197, EC 4.1.1.37). Catalysed by uroporphyrinogen decarboxylase: hemE (JYB85_16805).
(8) Coproporphyrinogen III <=> Protoporphyrinogen IX. Coproporphyrinogen III + Oxygen <=> Protoporphyrinogen IX + 2 CO2 + 2 H2O (R03220, EC 1.3.3.3). Catalysed by coproporphyrinogen III oxidase: hemF (JYB85_00180). Alternatively: Coproporphyrinogen III + 2 S-Adenosyl-L-methionine <=> Protoporphyrinogen IX + 2 CO2 + 2 L-Methionine + 2 5'-Deoxyadenosine (R06895, EC 1.3.98.3). Catalysed by oxygen-independent coproporphyrinogen III oxidase: hemN (JYB85_00470).
(9) Protoporphyrinogen IX <=> Protoporphyrin. Protoporphyrinogen IX + 3 Quinone <=> Protoporphyrin + 3 Hydroquinone (R09489, EC 1.3.5.3). Catalysed by menaquinone-dependent protoporphyrinogen oxidase: hemG (JYB85_00115).
(10) Protoporphyrin <=> Heme. Protoporphyrin + Fe2+ <=> Heme + 2 H+ (R00310, EC 4.98.1.1). Catalysed by protoporphyrin/coproporphyrin ferrochelatase: JYB85_04990.

Reaction sequence 2:
(1) Pyruvate <=> (S)-2-Acetolactate. (S)-2-Acetolactate + CO2 <=> 2 Pyruvate (R00226, EC 2.2.1.6). Catalysed by acetolactate synthase I/II/III large subunit: JYB85_07650, JYB85_17145; acetolactate synthase I/III small subunit: ilvN (JYB85_07645); acetolactate synthase II small subunit: ilvM (JYB85_17140).
(2) (S)-2-Acetolactate <=> 3-Hydroxy-3-methyl-2-oxobutanoic acid (R05071, EC 1.1.1.86). Catalysed by ketol-acid reductoisomerase: ilvC (JYB85_17150).
(3) 3-Hydroxy-3-methyl-2-oxobutanoic acid <=> (R)-2,3-Dihydroxy-3-methylbutanoate. (R)-2,3-Dihydroxy-3-methylbutanoate + NADP+ <=> 3-Hydroxy-3-methyl-2-oxobutanoic acid + NADPH + H+ (R04440, EC 1.1.1.86). Catalysed by ketol-acid reductoisomerase: ilvC.
Alternative to steps 2-3: (S)-2-Acetolactate => (R)-2,3-Dihydroxy-3-methylbutanoate. (R)-2,3-Dihydroxy-3-methylbutanoate + NADP+ <=> (S)-2-Acetolactate + NADPH + H+ (R04439, EC 1.1.1.86). Catalysed by ketol-acid reductoisomerase: ilvC.
(4) (R)-2,3-Dihydroxy-3-methylbutanoate <=> 3-Methyl-2-oxobutanoic acid. (R)-2,3-Dihydroxy-3-methylbutanoate <=> 3-Methyl-2-oxobutanoic acid + H2O (R04441, EC 4.2.1.9). Catalysed by dihydroxy-acid dehydratase: ilvD (JYB85_17135).
(5) 3-Methyl-2-oxobutanoic acid <=> L-Valine. L-Valine + 2-Oxoglutarate <=> 3-Methyl-2-oxobutanoic acid + L-Glutamate (R01214, EC 2.6.1.42). Catalysed by branched-chain amino acid aminotransferase: JYB85_17260.
(6) New starting compound: 2-Oxobutanoate <=> (S)-2-Aceto-2-hydroxybutanoate. Pyruvate + 2-Oxobutanoate <=> (S)-2-Aceto-2-hydroxybutanoate + CO2 (R08648, EC 2.2.1.6). Catalysed by acetolactate synthase I/II/III large subunit: JYB85_07650, JYB85_17145; acetolactate synthase I/III small subunit: ilvN; acetolactate synthase II small subunit: ilvM.
(7) (S)-2-Aceto-2-hydroxybutanoate <=> (R)-3-Hydroxy-3-methyl-2-oxopentanoate (R05069, EC 1.1.1.86). Catalysed by ketol-acid reductoisomerase: ilvC.
(8) (R)-3-Hydroxy-3-methyl-2-oxopentanoate <=> (R)-2,3-Dihydroxy-3-methylpentanoate. (R)-2,3-Dihydroxy-3-methylpentanoate + NADP+ <=> (R)-3-Hydroxy-3-methyl-2-oxopentanoate + NADPH + H+ (R05068, EC 1.1.1.86). Catalysed by ketol-acid reductoisomerase: ilvC.
(9) (R)-2,3-Dihydroxy-3-methylpentanoate <=> (S)-3-Methyl-2-oxopentanoic acid. (R)-2,3-Dihydroxy-3-methylpentanoate <=> (S)-3-Methyl-2-oxopentanoic acid + H2O (R05070, EC 4.2.1.9). Catalysed by dihydroxy-acid dehydratase: ilvD.
(10) (S)-3-Methyl-2-oxopentanoic acid <=> L-Isoleucine. L-Isoleucine + 2-Oxoglutarate <=> (S)-3-Methyl-2-oxopentanoic acid + L-Glutamate (R02199, EC 2.6.1.42). Catalysed by branched-chain amino acid aminotransferase: JYB85_17260.

Reaction sequence 3:
(1) 5-Phospho-alpha-D-ribose 1-diphosphate <=> 1-(5-Phospho-D-ribosyl)-ATP. 1-(5-Phospho-D-ribosyl)-ATP + Diphosphate <=> ATP + 5-Phospho-alpha-D-ribose 1-diphosphate (R01071, EC 2.4.2.17). Catalysed by ATP phosphoribosyltransferase: hisG (JYB85_08045).
(2) 1-(5-Phospho-D-ribosyl)-ATP <=> Phosphoribosyl-AMP. 1-(5-Phospho-D-ribosyl)-ATP + H2O <=> Phosphoribosyl-AMP + Diphosphate (R04035, EC 3.6.1.31). Catalysed by phosphoribosyl-AMP cyclohydrolase / phosphoribosyl-ATP pyrophosphohydrolase: JYB85_08010.
(3) Phosphoribosyl-AMP <=> 5-(5-Phospho-D-ribosylaminoformimino)-1-(5-phosphoribosyl)-imidazole-4-carboxamide. Phosphoribosyl-AMP + H2O <=> 5-(5-Phospho-D-ribosylaminoformimino)-1-(5-phosphoribosyl)-imidazole-4-carboxamide (R04037, EC 3.5.4.19). Catalysed by phosphoribosyl-AMP cyclohydrolase / phosphoribosyl-ATP pyrophosphohydrolase: JYB85_08010.
(4) 5-(5-Phospho-D-ribosylaminoformimino)-1-(5-phosphoribosyl)-imidazole-4-carboxamide <=> N-(5'-Phospho-D-1'-ribulosylformimino)-5-amino-1-(5''-phospho-D-ribosyl)-4-imidazolecarboxamide (R04640, EC 5.3.1.16). Catalysed by phosphoribosylformimino-5-aminoimidazole carboxamide ribotide isomerase: hisA (JYB85_08020).
(5) N-(5'-Phospho-D-1'-ribulosylformimino)-5-amino-1-(5''-phospho-D-ribosyl)-4-imidazolecarboxamide <=> D-erythro-1-(Imidazol-4-yl)glycerol 3-phosphate. N-(5'-Phospho-D-1'-ribulosylformimino)-5-amino-1-(5''-phospho-D-ribosyl)-4-imidazolecarboxamide + L-Glutamine <=> D-erythro-1-(Imidazol-4-yl)glycerol 3-phosphate + 1-(5'-Phosphoribosyl)-5-amino-4-imidazolecarboxamide + L-Glutamate (R04558, EC 4.3.2.10). Catalysed by imidazole glycerol-phosphate synthase subunit HisF: hisF (JYB85_08015), hisF (JYB85_11860); imidazole glycerol-phosphate synthase subunit HisH: hisH (JYB85_08025), hisH (JYB85_11865).
(6) D-erythro-1-(Imidazol-4-yl)glycerol 3-phosphate <=> 3-(Imidazol-4-yl)-2-oxopropyl phosphate. D-erythro-1-(Imidazol-4-yl)glycerol 3-phosphate <=> 3-(Imidazol-4-yl)-2-oxopropyl phosphate + H2O (R03457, EC 4.2.1.19). Catalysed by imidazoleglycerol-phosphate dehydratase / histidinol-phosphatase: hisB (JYB85_08030).
(7) 3-(Imidazol-4-yl)-2-oxopropyl phosphate <=> L-Histidinol phosphate. L-Histidinol phosphate + 2-Oxoglutarate <=> 3-(Imidazol-4-yl)-2-oxopropyl phosphate + L-Glutamate (R03243, EC 2.6.1.9). Catalysed by histidinol-phosphate aminotransferase: JYB85_08035.
(8) L-Histidinol phosphate <=> L-Histidinol. L-Histidinol phosphate + H2O <=> L-Histidinol + Orthophosphate (R03013, EC 3.1.3.15). Catalysed by imidazoleglycerol-phosphate dehydratase / histidinol-phosphatase: hisB.
(9) L-Histidinol <=> L-Histidinal. L-Histidinol + NAD+ <=> L-Histidinal + NADH + H+ (R03012, EC 1.1.1.23). Catalysed by histidinol dehydrogenase: hisD (JYB85_08040).
(10) L-Histidinal <=> L-Histidine. L-Histidinal + H2O + NAD+ <=> L-Histidine + NADH + H+ (R01163, EC 1.1.1.23). Catalysed by histidinol dehydrogenase: hisD.

Reaction sequence 4:
(1) GTP <=> 2,5-Diamino-6-(5-phospho-D-ribosylamino)pyrimidin-4(3H)-one. GTP + 4 H2O <=> Formate + 2,5-Diamino-6-(5-phospho-D-ribosylamino)pyrimidin-4(3H)-one + 2 Orthophosphate (R00425, EC 3.5.4.25). Catalysed by GTP cyclohydrolase II: ribA (JYB85_06825); 3,4-dihydroxy 2-butanone 4-phosphate synthase / GTP cyclohydrolase II: ribB (JYB85_04855).
(2) 2,5-Diamino-6-(5-phospho-D-ribosylamino)pyrimidin-4(3H)-one <=> 5-Amino-6-(5'-phosphoribosylamino)uracil. 2,5-Diamino-6-(5-phospho-D-ribosylamino)pyrimidin-4(3H)-one + H2O <=> 5-Amino-6-(5'-phosphoribosylamino)uracil + Ammonia (R03459, EC 3.5.4.26). Catalysed by diaminohydroxyphosphoribosylaminopyrimidine deaminase / 5-amino-6-(5-phosphoribosylamino)uracil reductase: ribD (JYB85_04845).
(3) 5-Amino-6-(5'-phosphoribosylamino)uracil <=> 5-Amino-6-(5'-phospho-D-ribitylamino)uracil. 5-Amino-6-(5'-phospho-D-ribitylamino)uracil + NADP+ <=> 5-Amino-6-(5'-phosphoribosylamino)uracil + NADPH + H+ (R03458, EC 1.1.1.193). Catalysed by diaminohydroxyphosphoribosylaminopyrimidine deaminase / 5-amino-6-(5-phosphoribosylamino)uracil reductase: ribD.
(4) 5-Amino-6-(5'-phospho-D-ribitylamino)uracil <=> 5-Amino-6-(1-D-ribitylamino)uracil. 5-Amino-6-(5'-phospho-D-ribitylamino)uracil + H2O <=> 5-Amino-6-(1-D-ribitylamino)uracil + Orthophosphate (R07280, EC 3.1.3.104). Catalysed by FMN hydrolase / 5-amino-6-(5-phospho-D-ribitylamino)uracil phosphatase: JYB85_16935.
(5) New starting compound: D-Ribulose 5-phosphate <=> L-3,4-Dihydroxybutan-2-one 4-phosphate. D-Ribulose 5-phosphate <=> L-3,4-Dihydroxybutan-2-one 4-phosphate + Formate (R07281, EC 4.1.99.12). Catalysed by 3,4-dihydroxy 2-butanone 4-phosphate synthase: ribB (JYB85_00665); 3,4-dihydroxy 2-butanone 4-phosphate synthase / GTP cyclohydrolase II: ribB.
(6) 5-Amino-6-(1-D-ribitylamino)uracil + L-3,4-Dihydroxybutan-2-one 4-phosphate <=> 6,7-Dimethyl-8-(D-ribityl)lumazine. 5-Amino-6-(1-D-ribitylamino)uracil + L-3,4-Dihydroxybutan-2-one 4-phosphate <=> 6,7-Dimethyl-8-(D-ribityl)lumazine + 2 H2O + Orthophosphate (R04457, EC 2.5.1.78). Catalysed by 6,7-dimethyl-8-ribityllumazine synthase: ribE (JYB85_04860).
(7) 6,7-Dimethyl-8-(D-ribityl)lumazine <=> Riboflavin. 2 6,7-Dimethyl-8-(D-ribityl)lumazine <=> Riboflavin + 5-Amino-6-(1-D-ribitylamino)uracil (R00066, EC 2.5.1.9). Catalysed by riboflavin synthase: JYB85_04850, JYB85_09045.
(8) Riboflavin <=> FMN. ATP + Riboflavin <=> ADP + FMN (R00549, EC 2.7.1.26). Catalysed by riboflavin kinase / FMN adenylyltransferase: ribF (JYB85_04390).
(9) FMN <=> FAD. ATP + FMN <=> Diphosphate + FAD (R00161, EC 2.7.7.2). Catalysed by riboflavin kinase / FMN adenylyltransferase: ribF.

Reaction sequence 5:
(1) Chorismate <=> Isochorismate (R01717, EC 5.4.4.2). Catalysed by menaquinone-specific isochorismate synthase: JYB85_00625.
(2) Isochorismate <=> 2-Succinyl-5-enolpyruvyl-6-hydroxy-3-cyclohexene-1-carboxylate. Isochorismate + 2-Oxoglutarate <=> 2-Succinyl-5-enolpyruvyl-6-hydroxy-3-cyclohexene-1-carboxylate + CO2 (R08165, EC 2.2.1.9). Catalysed by 2-succinyl-5-enolpyruvyl-6-hydroxy-3-cyclohexene-1-carboxylate synthase: JYB85_18035.
(3) 2-Succinyl-5-enolpyruvyl-6-hydroxy-3-cyclohexene-1-carboxylate <=> (1R,6R)-6-Hydroxy-2-succinylcyclohexa-2,4-diene-1-carboxylate. 2-Succinyl-5-enolpyruvyl-6-hydroxy-3-cyclohexene-1-carboxylate <=> (1R,6R)-6-Hydroxy-2-succinylcyclohexa-2,4-diene-1-carboxylate + Pyruvate (R08166, EC 4.2.99.20). Catalysed by 2-succinyl-6-hydroxy-2,4-cyclohexadiene-1-carboxylate synthase: menH (JYB85_18040).
(4) (1R,6R)-6-Hydroxy-2-succinylcyclohexa-2,4-diene-1-carboxylate <=> 2-Succinylbenzoate. 2-Succinylbenzoate + H2O <=> (1R,6R)-6-Hydroxy-2-succinylcyclohexa-2,4-diene-1-carboxylate (R04031, EC 4.2.1.113). Catalysed by o-succinylbenzoate synthase: menC (JYB85_18045).
(5) 2-Succinylbenzoate <=> 2-Succinylbenzoyl-CoA. ATP + 2-Succinylbenzoate + CoA <=> AMP + Diphosphate + 2-Succinylbenzoyl-CoA (R04030, EC 6.2.1.26). Catalysed by o-succinylbenzoate---CoA ligase: menE (JYB85_18050).
(6) 2-Succinylbenzoyl-CoA <=> 1,4-Dihydroxy-2-naphthoyl-CoA. 2-Succinylbenzoyl-CoA <=> 1,4-Dihydroxy-2-naphthoyl-CoA + H2O (R07263, EC 4.1.3.36). Catalysed by naphthoate synthase: JYB85_18785.
(7) 1,4-Dihydroxy-2-naphthoyl-CoA <=> 1,4-Dihydroxy-2-naphthoate. 1,4-Dihydroxy-2-naphthoyl-CoA + H2O <=> 1,4-Dihydroxy-2-naphthoate + CoA (R07262, EC 3.1.2.28). Catalysed by 1,4-dihydroxy-2-naphthoyl-CoA hydrolase: JYB85_14755.
(8) 1,4-Dihydroxy-2-naphthoate + all-trans-Polyprenyl diphosphate <=> Demethylmenaquinol. all-trans-Polyprenyl diphosphate + 1,4-Dihydroxy-2-naphthoate <=> Demethylmenaquinol + Diphosphate + CO2 (R10757, EC 2.5.1.74). Catalysed by 1,4-dihydroxy-2-naphthoate polyprenyltransferase: JYB85_05910.
(9) Demethylmenaquinol <=> Menaquinol. Demethylmenaquinol + S-Adenosyl-L-methionine <=> Menaquinol + S-Adenosyl-L-homocysteine (R09736, EC 2.1.1.163). Catalysed by demethylmenaquinone methyltransferase / 2-methoxy-6-polyprenyl-1,4-benzoquinol methylase: ubiE (JYB85_16715).

Reaction sequence 6:
(1) Chorismate <=> 4-Hydroxybenzoate. 4-Hydroxybenzoate + Pyruvate <=> Chorismate (R01302, EC 4.1.3.40). Catalysed by chorismate lyase: JYB85_18715.
(2) 4-Hydroxybenzoate + all-trans-Polyprenyl diphosphate <=> 4-Hydroxy-3-polyprenylbenzoate. all-trans-Polyprenyl diphosphate + 4-Hydroxybenzoate <=> 4-Hydroxy-3-polyprenylbenzoate + Diphosphate (R05000, EC 2.5.1.39). Catalysed by 4-hydroxybenzoate polyprenyltransferase: ubiA (JYB85_02095).
(3) 4-Hydroxy-3-polyprenylbenzoate <=> 2-Polyprenylphenol. 2-Polyprenylphenol + CO2 <=> 4-Hydroxy-3-polyprenylbenzoate (R04985, EC 4.1.1.98). Catalysed by 4-hydroxy-3-polyprenylbenzoate decarboxylase: ubiD (JYB85_02125); flavin prenyltransferase: JYB85_14650.
(4) 2-Polyprenylphenol <=> 2-Polyprenyl-6-hydroxyphenol. 2-Polyprenylphenol + NADPH + H+ + Oxygen <=> 2-Polyprenyl-6-hydroxyphenol + NADP+ + H2O (R08768, EC 1.14.13.240). Catalysed by 2-polyprenylphenol 6-hydroxylase: JYB85_03660.
(5) 2-Polyprenyl-6-hydroxyphenol <=> 2-Polyprenyl-6-methoxyphenol. 2-Polyprenyl-6-hydroxyphenol + S-Adenosyl-L-methionine <=> 2-Polyprenyl-6-methoxyphenol + S-Adenosyl-L-homocysteine (R08769, EC 2.1.1.222). Catalysed by 2-polyprenyl-6-hydroxyphenyl methylase / 3-demethylubiquinone-9 3-methyltransferase: ubiG (JYB85_09205).
(6) 2-Polyprenyl-6-methoxyphenol <=> 2-Methoxy-6-all-trans-polyprenyl-1,4-benzoquinol. 2-Polyprenyl-6-methoxyphenol + Oxygen <=> 2-Methoxy-6-all-trans-polyprenyl-1,4-benzoquinol + H2O (R12658, EC 1.14.13.-). Catalysed by 2-octaprenyl-6-methoxyphenol hydroxylase: ubiH (JYB85_03655).
(7) 2-Methoxy-6-all-trans-polyprenyl-1,4-benzoquinol <=> 5-Methoxy-2-methyl-3-(all-trans-polyprenyl)benzene-1,4-diol. S-Adenosyl-L-methionine + 2-Methoxy-6-all-trans-polyprenyl-1,4-benzoquinol <=> S-Adenosyl-L-homocysteine + 5-Methoxy-2-methyl-3-(all-trans-polyprenyl)benzene-1,4-diol (R09737, EC 2.1.1.201). Catalysed by demethylmenaquinone methyltransferase / 2-methoxy-6-polyprenyl-1,4-benzoquinol methylase: ubiE.
(8) 5-Methoxy-2-methyl-3-(all-trans-polyprenyl)benzene-1,4-diol <=> 3-Demethylubiquinol. 5-Methoxy-2-methyl-3-(all-trans-polyprenyl)benzene-1,4-diol + Reduced acceptor + Oxygen <=> 3-Demethylubiquinol + Acceptor + H2O (R12067, EC 1.14.99.60). Catalysed by 3-demethoxyubiquinol 3-hydroxylase: JYB85_13485.
(9) 3-Demethylubiquinol <=> Ubiquinol. S-Adenosyl-L-methionine + 3-Demethylubiquinol <=> S-Adenosyl-L-homocysteine + Ubiquinol (R12657, EC 2.1.1.64). Catalysed by 2-polyprenyl-6-hydroxyphenyl methylase / 3-demethylubiquinone-9 3-methyltransferase: ubiG.

Reaction sequence 7:
(1) Phosphoenolpyruvate + D-Erythrose 4-phosphate <=> 2-Dehydro-3-deoxy-D-arabino-heptonate 7-phosphate. Phosphoenolpyruvate + D-Erythrose 4-phosphate + H2O <=> 2-Dehydro-3-deoxy-D-arabino-heptonate 7-phosphate + Orthophosphate (R01826, EC 2.5.1.54). Catalysed by 3-deoxy-7-phosphoheptulonate synthase: JYB85_04250, JYB85_10280, aroG (JYB85_15075).
(2) 2-Dehydro-3-deoxy-D-arabino-heptonate 7-phosphate <=> 3-Dehydroquinate. 2-Dehydro-3-deoxy-D-arabino-heptonate 7-phosphate <=> 3-Dehydroquinate + Orthophosphate (R03083, EC 4.2.3.4). Catalysed by 3-dehydroquinate synthase: aroB (JYB85_17535).
(3) 3-Dehydroquinate <=> 3-Dehydroshikimate. 3-Dehydroquinate <=> 3-Dehydroshikimate + H2O (R03084, EC 4.2.1.10). Catalysed by 3-dehydroquinate dehydratase II: aroQ (JYB85_16675).
(4) 3-Dehydroshikimate <=> Shikimate. Shikimate + NADP+ <=> 3-Dehydroshikimate + NADPH + H+ (R02413, EC 1.1.1.25). Catalysed by shikimate dehydrogenase: aroE (JYB85_00190).
(5) Shikimate <=> Shikimate 3-phosphate. ATP + Shikimate <=> ADP + Shikimate 3-phosphate (R02412, EC 2.7.1.71). Catalysed by shikimate kinase: aroK (JYB85_17540).
(6) Shikimate 3-phosphate <=> 5-O-(1-Carboxyvinyl)-3-phosphoshikimate. Phosphoenolpyruvate + Shikimate 3-phosphate <=> Orthophosphate + 5-O-(1-Carboxyvinyl)-3-phosphoshikimate (R03460, EC 2.5.1.19). Catalysed by 3-phosphoshikimate 1-carboxyvinyltransferase: aroA (JYB85_09185).
(7) 5-O-(1-Carboxyvinyl)-3-phosphoshikimate <=> Chorismate. 5-O-(1-Carboxyvinyl)-3-phosphoshikimate <=> Chorismate + Orthophosphate (R01714, EC 4.2.3.5). Catalysed by chorismate synthase: aroC (JYB85_11345).

Reaction sequence 8:
(1) Chorismate <=> Anthranilate. Chorismate + Ammonia <=> Anthranilate + Pyruvate + H2O (R00985, EC 4.1.3.27). Catalysed by anthranilate synthase component I: JYB85_11200; anthranilate synthase component II: JYB85_11205. Alternatively: Chorismate + L-Glutamine <=> Anthranilate + Pyruvate + L-Glutamate (R00986, EC 4.1.3.27). Catalysed by anthranilate synthase component I: JYB85_11200; anthranilate synthase component II: JYB85_11205.
(2) Anthranilate <=> N-(5-Phospho-D-ribosyl)anthranilate. N-(5-Phospho-D-ribosyl)anthranilate + Diphosphate <=> Anthranilate + 5-Phospho-alpha-D-ribose 1-diphosphate (R01073, EC 2.4.2.18). Catalysed by anthranilate phosphoribosyltransferase: trpD (JYB85_11210).
(3) N-(5-Phospho-D-ribosyl)anthranilate <=> 1-(2-Carboxyphenylamino)-1-deoxy-D-ribulose 5-phosphate (R03509, EC 5.3.1.24). Catalysed by indole-3-glycerol phosphate synthase / phosphoribosylanthranilate isomerase: trpCF (JYB85_11215).
(4) 1-(2-Carboxyphenylamino)-1-deoxy-D-ribulose 5-phosphate <=> Indoleglycerol phosphate. 1-(2-Carboxyphenylamino)-1-deoxy-D-ribulose 5-phosphate <=> Indoleglycerol phosphate + CO2 + H2O (R03508, EC 4.1.1.48). Catalysed by indole-3-glycerol phosphate synthase / phosphoribosylanthranilate isomerase: trpCF.
(5) Indoleglycerol phosphate <=> L-Tryptophan. L-Serine + Indoleglycerol phosphate <=> L-Tryptophan + D-Glyceraldehyde 3-phosphate + H2O (R02722, EC 4.2.1.20). Catalysed by tryptophan synthase alpha chain: trpA (JYB85_11225); tryptophan synthase beta chain: trpB (JYB85_11220).

Reaction sequence 9:
(1) Acetyl-CoA + Oxaloacetate <=> Citrate. Citrate + CoA <=> Acetyl-CoA + H2O + Oxaloacetate (R00351, EC 2.3.3.1, 2.3.3.5). Catalysed by citrate synthase: JYB85_07155; 2-methylcitrate synthase: prpC (JYB85_17235).
(2) Citrate <=> cis-Aconitate. Citrate <=> cis-Aconitate + H2O (R01325, EC 4.2.1.3). Catalysed by aconitate hydratase 2 / 2-methylisocitrate dehydratase: acnB (JYB85_16820).
(3) cis-Aconitate <=> Isocitrate. Isocitrate <=> cis-Aconitate + H2O (R01900, EC 4.2.1.3). Catalysed by aconitate hydratase 2 / 2-methylisocitrate dehydratase: acnB.
(4) Isocitrate <=> Glyoxylate. Isocitrate <=> Succinate + Glyoxylate (R00479, EC 4.1.3.1). Catalysed by isocitrate/methylisocitrate lyase: aceA (JYB85_12550).
(5) Acetyl-CoA + Glyoxylate <=> (S)-Malate. (S)-Malate + CoA <=> Acetyl-CoA + H2O + Glyoxylate (R00472, EC 2.3.3.9). Catalysed by malate synthase: JYB85_12555.
(6) (S)-Malate <=> Oxaloacetate. (S)-Malate + NAD+ <=> Oxaloacetate + NADH + H+ (R00342, EC 1.1.1.37). Catalysed by malate dehydrogenase: mdh (JYB85_15025).

Reaction sequence 10:
(1) L-Aspartate <=> 4-Phospho-L-aspartate. ATP + L-Aspartate <=> ADP + 4-Phospho-L-aspartate (R00480, EC 2.7.2.4). Catalysed by aspartate kinase: lysC (JYB85_02680), JYB85_12965; bifunctional aspartokinase / homoserine dehydrogenase 1: thrA (JYB85_04305); bifunctional aspartokinase / homoserine dehydrogenase 2: JYB85_16135.
(2) 4-Phospho-L-aspartate <=> L-Aspartate 4-semialdehyde. L-Aspartate 4-semialdehyde + Orthophosphate + NADP+ <=> 4-Phospho-L-aspartate + NADPH + H+ (R02291, EC 1.2.1.11). Catalysed by aspartate-semialdehyde dehydrogenase: JYB85_11310.
(3) L-Aspartate 4-semialdehyde <=> L-Homoserine. L-Homoserine + NAD+ <=> L-Aspartate 4-semialdehyde + NADH + H+ (R01773, EC 1.1.1.3). Catalysed by bifunctional aspartokinase / homoserine dehydrogenase 1: thrA; bifunctional aspartokinase / homoserine dehydrogenase 2: JYB85_16135. Alternatively: L-Homoserine + NADP+ <=> L-Aspartate 4-semialdehyde + NADPH + H+ (R01775, EC 1.1.1.3). Catalysed by bifunctional aspartokinase / homoserine dehydrogenase 1: thrA; bifunctional aspartokinase / homoserine dehydrogenase 2: JYB85_16135.
(4) L-Homoserine <=> O-Phospho-L-homoserine. ATP + L-Homoserine <=> ADP + O-Phospho-L-homoserine (R01771, EC 2.7.1.39). Catalysed by homoserine kinase: thrB (JYB85_04310).
(5) O-Phospho-L-homoserine <=> L-Threonine. O-Phospho-L-homoserine + H2O <=> L-Threonine + Orthophosphate (R01466, EC 4.2.3.1). Catalysed by threonine synthase: thrC (JYB85_04315).

Reaction sequence 11:
(1) 3-Methyl-2-oxobutanoic acid + Acetyl-CoA <=> alpha-Isopropylmalate. alpha-Isopropylmalate + CoA <=> Acetyl-CoA + 3-Methyl-2-oxobutanoic acid + H2O (R01213, EC 2.3.3.13). Catalysed by 2-isopropylmalate synthase: leuA (JYB85_01685).
(2) alpha-Isopropylmalate <=> (2R,3S)-3-Isopropylmalate. alpha-Isopropylmalate <=> 2-Isopropylmaleate + H2O (R03968, EC 4.2.1.33). Catalysed by 3-isopropylmalate/(R)-2-methylmalate dehydratase large subunit: leuC (JYB85_01695); 3-isopropylmalate/(R)-2-methylmalate dehydratase small subunit: leuD (JYB85_01700). Then: (2R,3S)-3-Isopropylmalate <=> 2-Isopropylmaleate + H2O (R04001, EC 4.2.1.33). Catalysed by 3-isopropylmalate/(R)-2-methylmalate dehydratase large subunit: leuC; 3-isopropylmalate/(R)-2-methylmalate dehydratase small subunit: leuD.
(3) (2R,3S)-3-Isopropylmalate => 4-Methyl-2-oxopentanoate. (2R,3S)-3-Isopropylmalate + NAD+ <=> (2S)-2-Isopropyl-3-oxosuccinate + NADH + H+ (R04426, EC 1.1.1.85). Catalysed by 3-isopropylmalate dehydrogenase: leuB (JYB85_01690). Then: 4-Methyl-2-oxopentanoate + CO2 <=> (2S)-2-Isopropyl-3-oxosuccinate (R01652). Non-enzymatic.

Reaction sequence 12:
(1) D-Glucose 1-phosphate <=> dTDP-glucose. dTTP + D-Glucose 1-phosphate <=> Diphosphate + dTDP-glucose (R02328, EC 2.7.7.24). Catalysed by glucose-1-phosphate thymidylyltransferase: rfbA (JYB85_11915).
(2) dTDP-glucose <=> dTDP-4-oxo-6-deoxy-D-glucose. dTDP-glucose <=> dTDP-4-oxo-6-deoxy-D-glucose + H2O (R06513, EC 4.2.1.46). Catalysed by dTDP-glucose 4,6-dehydratase: rfbB (JYB85_11920).
(3) dTDP-4-oxo-6-deoxy-D-glucose <=> dTDP-4-dehydro-beta-L-rhamnose (R06514, EC 5.1.3.13). Catalysed by dTDP-4-dehydrorhamnose 3,5-epimerase: rfbC (JYB85_11910).
(4) dTDP-4-dehydro-beta-L-rhamnose <=> dTDP-L-rhamnose. dTDP-L-rhamnose + NADP+ <=> dTDP-4-dehydro-beta-L-rhamnose + NADPH + H+ (R02777, EC 1.1.1.133). Catalysed by dTDP-4-dehydrorhamnose reductase: JYB85_03035, rfbD (JYB85_11815).

Reaction sequence 13:
(1) Chorismate <=> Prephenate (R01715, EC 5.4.99.5). Catalysed by chorismate mutase / prephenate dehydratase: JYB85_04265; chorismate mutase / prephenate dehydrogenase: tyrA (JYB85_04255).
(2) Prephenate <=> Phenylpyruvate. Prephenate <=> Phenylpyruvate + H2O + CO2 (R01373, EC 4.2.1.51). Catalysed by chorismate mutase / prephenate dehydratase: JYB85_04265.
(3) Phenylpyruvate <=> L-Phenylalanine. L-Phenylalanine + 2-Oxoglutarate <=> Phenylpyruvate + L-Glutamate (R00694, EC 2.6.1.1, 2.6.1.57, 2.6.1.9). Catalysed by aspartate aminotransferase: JYB85_09190; histidinol-phosphate aminotransferase: JYB85_08035; aromatic-amino-acid transaminase: JYB85_08820.

Reaction sequence 14:
(1) L-Serine <=> O-Acetyl-L-serine. L-Serine + Acetyl-CoA <=> O-Acetyl-L-serine + CoA (R00586, EC 2.3.1.30). Catalysed by serine O-acetyltransferase: cysE (JYB85_06885).
(2) O-Acetyl-L-serine + Hydrogen sulfide <=> L-Cysteine. O-Acetyl-L-serine + Hydrogen sulfide <=> L-Cysteine + Acetate (R00897, EC 2.5.1.47). Catalysed by cysteine synthase: JYB85_08700, cysK (JYB85_11020).

Reaction sequence 15:
(1) D-Glyceraldehyde 3-phosphate + Pyruvate <=> 1-Deoxy-D-xylulose 5-phosphate. Pyruvate + D-Glyceraldehyde 3-phosphate <=> 1-Deoxy-D-xylulose 5-phosphate + CO2 (R05636, EC 2.2.1.7). Catalysed by 1-deoxy-D-xylulose-5-phosphate synthase: dxs (JYB85_05170).

This pathway is Biosynthesis of secondary metabolites - Shewanella sedimentimangrovi.
KEGG pathway ssem01110
Class: Pathway map
